Pinene, camphor and geraniol degradation - Saccharolobus sp. E5-1-F
KEGG pathway sule00907
Organism: Saccharolobus sp. E5-1-F (Prokaryotes > Archaea > Thermoproteota > Saccharolobus)
Derived from the reference map by orthology, which does not show that the pathway is active here.
Class: Metabolism > Metabolism of terpenoids and polyketides

Reactions:
  7-Methyl-3-oxo-6-octenoyl-CoA => 5-Methylhex-4-enoyl-CoA. 7-Methyl-3-oxo-6-octenoyl-CoA + CoA <=> 5-Methylhex-4-enoyl-CoA + Acetyl-CoA (R08091, EC 2.3.1.16). Catalysed by acetyl-CoA acyltransferase: GFS03_03000.
  (2E)-5-Methylhexa-2,4-dienoyl-CoA => 3-Hydroxy-5-methylhex-4-enoyl-CoA. (2E)-5-Methylhexa-2,4-dienoyl-CoA + H2O <=> 3-Hydroxy-5-methylhex-4-enoyl-CoA (R08093, EC 4.2.1.17). Catalysed by enoyl-CoA hydratase: GFS03_00940.
  5-Methyl-3-oxo-4-hexenoyl-CoA => 3-Methylcrotonyl-CoA. 5-Methyl-3-oxo-4-hexenoyl-CoA + CoA <=> 3-Methylcrotonyl-CoA + Acetyl-CoA (R08095, EC 2.3.1.16). Catalysed by acetyl-CoA acyltransferase: GFS03_03000.
  cis-2-Methyl-5-isopropylhexa-2,5-dienoyl-CoA => 3-Hydroxy-2,6-dimethyl-5-methylene-heptanoyl-CoA. cis-2-Methyl-5-isopropylhexa-2,5-dienoyl-CoA + H2O <=> 3-Hydroxy-2,6-dimethyl-5-methylene-heptanoyl-CoA (R06411, EC 4.2.1.17). Catalysed by enoyl-CoA hydratase: GFS03_00940.
  trans-2-Methyl-5-isopropylhexa-2,5-dienoyl-CoA => 3-Hydroxy-2,6-dimethyl-5-methylene-heptanoyl-CoA. trans-2-Methyl-5-isopropylhexa-2,5-dienoyl-CoA + H2O <=> 3-Hydroxy-2,6-dimethyl-5-methylene-heptanoyl-CoA (R06412, EC 4.2.1.17). Catalysed by enoyl-CoA hydratase: GFS03_00940.
